Methylococcus_capsulatus_Bath-GEM_v1.0 (Riemer1818/cattlelyst_models_2021): NAD Metabolism
Organism: Methylococcus capsulatus str. Bath
3 reactions and 5 genes.
The model file names no subsystems; reactions are grouped by the subsystem or pathway that their identifiers have in BiGG, VMH, KEGG or MetaCyc, so a group may be only a fragment of its pathway.

1. Nicotinate-mononucleotide adenylyltransferase (NADS2), EC 6.3.5.1
   ATP + deamido-NAD(2-) + L-glutamine zwitterion + H2O => AMP + L-glutamate + H(+) + NAD(+) + diphosphate(3-)  (cytosol)
   Genes: MCA_RS04755
   Rhea 24384, 24385; KEGG R00257; MetaNetX MNXR33034

2. Nicotinamide ribonucleotide phosphohydrolase (NMNHYD), EC 3.1.3.-, 3.1.3.5
   H2O + beta-nicotinamide D-ribonucleotide => phosphate + beta-nicotinamide D-riboside  (cytosol)
   Genes: MCA_RS02225 or yfbR or MCA_RS06525 or surE
   Rhea 30815, 30816; KEGG R02323; MetaNetX MNXR15016

3. 5'-nucleotidase (NT5C), EC 3.1.3.-, 3.1.3.5
   H2O + nicotinate beta-D-ribonucleotide => beta-D-ribosylnicotinate + phosphate  (cytosol)
   Genes: MCA_RS02225 or yfbR or MCA_RS06525 or surE
   Rhea 30935, 30936; KEGG R03346; MetaNetX MNXR3870

Genes: MCA_RS04755, MCA_RS02225, yfbR, MCA_RS06525, surE